One subsystem of GCA_900447045.1 (dienerlab/2026_strain_course), a genome-scale metabolic model of an organism or community that the file does not name: 10 reactions and 4 genes.

1. murein D,D-carboxypeptidase (murein5p5p) (periplasm), EC 3.4.16.4
   H2O + two linked disacharide pentapeptide murein units (uncrosslinked, middle of chain) ⇌ D-Alanine + two linked disacharide pentapeptide and tetrapeptide murein units (uncrosslinked, middle of chain)  (cytosol)
   Genes: UAWH01000014_1_742 or UAWH01000014_1_853 or UAWH01000018_1_124 or UAWH01000018_1_16

2. murein D,D-carboxypeptidase (murein5px4p) (periplasm), EC 3.4.16.4
   D-Alanine + two disacharide linked murein units, tetrapeptide corsslinked tetrapeptide (A2pm->D-ala) (middle of chain) → H2O + two disacharide linked murein units, pentapeptide crosslinked tetrapeptide (A2pm->D-ala) (middle of chain)  (cytosol)
   Genes: UAWH01000014_1_742 or UAWH01000014_1_853 or UAWH01000018_1_124 or UAWH01000018_1_16

3. murein L,D-carboxypeptidase (murein5px4p) (periplasm), EC 3.4.17.13
   H2O + two disacharide linked murein units, pentapeptide crosslinked tetrapeptide (A2pm->D-ala) (middle of chain) ⇌ Ala-Ala + two disacharide linked murein units, tripeptide crosslinked tetrapeptide (A2pm->D-ala) (middle of chain)  (cytosol)

4. murein L,D-carboxypeptidase (murein5p5p) (periplasm), EC 3.4.17.13
   H2O + two linked disacharide pentapeptide murein units (uncrosslinked, middle of chain) ⇌ Ala-Ala + two linked disacharide pentapeptide and tripeptide murein units (uncrosslinked, middle of chain)  (cytosol)

5. murein D,D-carboxypeptidase (murein5p3p) (periplasm), EC 3.4.16.4
   H2O + two linked disacharide pentapeptide and tripeptide murein units (uncrosslinked, middle of chain) ⇌ D-Alanine + two linked disacharide tetrapeptide and tripeptide murein units (uncrosslinked, middle of chain)  (cytosol)
   Genes: UAWH01000014_1_742 or UAWH01000014_1_853 or UAWH01000018_1_124 or UAWH01000018_1_16

6. murein D,D-carboxypeptidase (murein5px4px4p) (periplasm), EC 3.4.16.4
   D-Alanine + three disacharide linked murein units (tetrapeptide crosslinked tetrapeptide (A2pm->D-ala) & tetrapeptide corsslinked tetrapeptide (A2pm->D-ala)) (middle of chain) → H2O + three disacharide linked murein units (pentapeptide crosslinked tetrapeptide (A2pm->D-ala) tetrapeptide corsslinked tetrapeptide (A2pm->D-ala)) (middle of chain)  (cytosol)
   Genes: UAWH01000014_1_742 or UAWH01000014_1_853 or UAWH01000018_1_124 or UAWH01000018_1_16

7. murein D,D-carboxypeptidase (murein5p4p) (periplasm), EC 3.4.16.4
   H2O + two linked disacharide pentapeptide and tetrapeptide murein units (uncrosslinked, middle of chain) ⇌ D-Alanine + two linked disacharide tetrapeptide murein units (uncrosslinked, middle of chain)  (cytosol)
   Genes: UAWH01000014_1_742 or UAWH01000014_1_853 or UAWH01000018_1_124 or UAWH01000018_1_16

8. murein L,D-carboxypeptidase (murein4p4p) (periplasm), EC 3.4.17.13
   H2O + two linked disacharide tetrapeptide murein units (uncrosslinked, middle of chain) ⇌ D-Alanine + two linked disacharide tetrapeptide and tripeptide murein units (uncrosslinked, middle of chain)  (cytosol)

9. murein L,D-carboxypeptidase (murein4p3p) (periplasm), EC 3.4.17.13
   H2O + two linked disacharide tetrapeptide and tripeptide murein units (uncrosslinked, middle of chain) ⇌ D-Alanine + two linked disacharide tripeptide murein units (uncrosslinked, middle of chain)  (cytosol)

10. murein L,D-carboxypeptidase (murein5px3p) (periplasm), EC 3.4.17.13
   H2O + two disacharide linked murein units, pentapeptide corsslinked tripeptide (A2pm->A2pm) (middle of chain) → Ala-Ala + two disacharide linked murein units, tripeptide crosslinked tripeptide (A2pm->A2pm) (middle of chain)  (cytosol)

Subsystem: peptidoglycan maturation (meso-diaminopimelate containing)